# Metabolic pathways - Amycolatopsis sp. BJA-103 (part 9 of 9)
KEGG pathway amyb01100
Organism: Amycolatopsis sp. BJA-103 (Prokaryotes > Bacteria > Actinomycetota > Amycolatopsis)
Genes are placed on KEGG's reference pathway by orthology. The organism may not use every step.

## Further reactions
ITP <=> IDP. ATP + IDP <=> ADP + ITP (R00722, EC 2.7.4.6). Catalysed by nucleoside-diphosphate kinase: BKN51_02115.
Ethanol <=> Acetaldehyde. Ethanol + NADP+ <=> Acetaldehyde + NADPH + H+ (R00746, EC 1.1.1.2). Catalysed by alcohol dehydrogenase (NADP+): BKN51_17120, BKN51_28955.
Dolichyl phosphate D-mannose <=> GDP-mannose + Dolichyl phosphate. GDP-mannose + Dolichyl phosphate <=> GDP + Dolichyl phosphate D-mannose (R01009, EC 2.4.1.83). Catalysed by dolichol-phosphate mannosyltransferase: BKN51_12430.
D-Ribose <=> D-Ribose 5-phosphate. ATP + D-Ribose <=> ADP + D-Ribose 5-phosphate (R01051, EC 2.7.1.15). Catalysed by ribokinase: BKN51_32675, BKN51_33770.
Butanal <=> Butanoyl-CoA. Butanal + CoA + NAD+ <=> Butanoyl-CoA + NADH + H+ (R01172, EC 1.2.1.10). Catalysed by acetaldehyde dehydrogenase: BKN51_10925.
O-Acetyl-L-homoserine <=> L-Homocysteine. O-Acetyl-L-homoserine + Hydrogen sulfide <=> L-Homocysteine + Acetate (R01287, EC 2.5.1.49). Catalysed by O-acetylhomoserine (thiol)-lyase: BKN51_23205, BKN51_27000.
5-Methylcytosine <=> Thymine. 5-Methylcytosine + H2O <=> Thymine + Ammonia (R01411, EC 3.5.4.1). Catalysed by cytosine/creatinine deaminase: BKN51_07025.
D-Xylose <=> D-Xylulose (R01432, EC 5.3.1.5). Catalysed by xylose isomerase: BKN51_13760.
D-Xylose <=> Xylitol. Xylitol + Oxygen <=> D-Xylose + Hydrogen peroxide (R07152, EC 1.1.3.41). Catalysed by alditol oxidase: BKN51_14880.
Cob(I)alamin <=> Cobamide coenzyme. ATP + Cob(I)alamin <=> Triphosphate + Cobamide coenzyme (R01492, EC 2.5.1.17). Catalysed by cob(I)alamin adenosyltransferase: BKN51_26220; cob(I)alamin adenosyltransferase: BKN51_00620.
Deoxycytidine <=> dCMP. dCMP + H2O <=> Deoxycytidine + Orthophosphate (R01664, EC 3.1.3.5). Catalysed by 5'-nucleotidase: BKN51_33040; 5'-nucleotidase: BKN51_29855.
Pyridoxal <=> Pyridoxine. Pyridoxine + NADP+ <=> Pyridoxal + NADPH + H+ (R01708, EC 1.1.1.65). Catalysed by pyridoxine 4-dehydrogenase: BKN51_02525, BKN51_21325, BKN51_40590, BKN51_41595.
Pyridoxal <=> Pyridoxamine. Pyridoxamine + H2O + Oxygen <=> Pyridoxal + Ammonia + Hydrogen peroxide (R01710, EC 1.4.3.5). Catalysed by pyridoxamine 5'-phosphate oxidase: BKN51_29450, BKN51_34130.
Pyridoxal <=> Pyridoxine. Pyridoxine + Oxygen <=> Pyridoxal + Hydrogen peroxide (R01711, EC 1.4.3.5). Catalysed by pyridoxamine 5'-phosphate oxidase: BKN51_29450, BKN51_34130.
(R)-S-Lactoylglutathione <=> (R)-Lactate. (R)-S-Lactoylglutathione + H2O <=> Glutathione + (R)-Lactate (R01736, EC 3.1.2.6). Catalysed by hydroxyacylglutathione hydrolase: BKN51_09805.
O-Acetyl-L-homoserine <=> L-Homoserine. Acetyl-CoA + L-Homoserine <=> CoA + O-Acetyl-L-homoserine (R01776, EC 2.3.1.31). Catalysed by homoserine O-acetyltransferase/O-succinyltransferase: BKN51_26995.
Quinate <=> 3-Dehydroquinate. Quinate + NAD+ <=> 3-Dehydroquinate + NADH + H+ (R01872, EC 1.1.1.24). Catalysed by quinate/shikimate dehydrogenase (NAD+): BKN51_14910.
D-Glucosamine <=> D-Glucosaminide. D-Glucosamine + D-Glucosaminide <=> D-Glucosaminide + H2O (R01966, EC 3.2.1.165). Catalysed by exo-1,4-beta-D-glucosaminidase: BKN51_18055.
O-Acetyl-L-homoserine <=> L-Homocysteine. O-Acetyl-L-homoserine + Thiosulfate + Thioredoxin + H+ <=> L-Homocysteine + Sulfite + Thioredoxin disulfide + Acetate (R02026). Catalysed by cystathionine gamma-synthase: BKN51_27845, BKN51_34295; O-acetylhomoserine (thiol)-lyase: BKN51_23205, BKN51_27000.
Imidazole-4-acetaldehyde <=> Imidazole-4-acetate. Imidazole-4-acetaldehyde + NAD+ + H2O <=> Imidazole-4-acetate + NADH + H+ (R04065, EC 1.2.1.3). Catalysed by aldehyde dehydrogenase (NAD+): BKN51_13170, BKN51_13610, BKN51_38530.
Nicotinamide-beta-riboside <=> Nicotinamide. Nicotinamide-beta-riboside + Orthophosphate <=> Nicotinamide + alpha-D-Ribose 1-phosphate (R02294, EC 2.4.2.1). Catalysed by purine-nucleoside phosphorylase: BKN51_38635.
Nicotinamide-beta-riboside <=> Nicotinamide D-ribonucleotide. Nicotinamide D-ribonucleotide + H2O <=> Nicotinamide-beta-riboside + Orthophosphate (R02323, EC 3.1.3.5). Catalysed by 5'-nucleotidase: BKN51_33040; 5'-nucleotidase: BKN51_29855.
Nicotinamide D-ribonucleotide <=> NAD+. NAD+ + H2O <=> AMP + Nicotinamide D-ribonucleotide (R00103, EC 3.6.1.22). Catalysed by NAD+ diphosphatase: BKN51_39815.
Nicotinamide D-ribonucleotide <=> NAD+. ATP + Nicotinamide D-ribonucleotide <=> Diphosphate + NAD+ (R00137, EC 2.7.7.18). Catalysed by nicotinate-nucleotide adenylyltransferase: BKN51_02215.
Nicotinamide D-ribonucleotide <=> Nicotinate D-ribonucleotide. Nicotinamide D-ribonucleotide + H2O <=> Nicotinate D-ribonucleotide + Ammonia (R02322, EC 3.5.1.42). Catalysed by nicotinamide-nucleotide amidase: BKN51_03915.
Deoxycytidine <=> Deoxyuridine. Deoxycytidine + H2O <=> Deoxyuridine + Ammonia (R02485, EC 3.5.4.5). Catalysed by cytidine deaminase: BKN51_38435.
Deoxyuridine <=> dUMP. ATP + Deoxyuridine <=> ADP + dUMP (R02099, EC 2.7.1.21). Catalysed by thymidine kinase: BKN51_12460.
Deoxyuridine <=> dUMP. dUMP + H2O <=> Deoxyuridine + Orthophosphate (R02102, EC 3.1.3.5). Catalysed by 5'-nucleotidase: BKN51_33040; 5'-nucleotidase: BKN51_29855.
Deoxyuridine <=> Uracil. Deoxyuridine + Orthophosphate <=> Uracil + 2-Deoxy-D-ribose 1-phosphate (R02484, EC 2.4.2.3, 2.4.2.4, 2.4.2.1). Catalysed by uridine phosphorylase: BKN51_06075; thymidine phosphorylase: BKN51_38440; purine-nucleoside phosphorylase: BKN51_38635.
beta-D-Fructose 6-phosphate <=> alpha-D-Glucose 6-phosphate. alpha-D-Glucose 6-phosphate <=> beta-D-Fructose 6-phosphate (R02740, EC 5.3.1.9). Catalysed by glucose-6-phosphate isomerase: BKN51_06620.
2-Deoxy-D-ribose 5-phosphate <=> D-Glyceraldehyde 3-phosphate. 2-Deoxy-D-ribose 5-phosphate <=> D-Glyceraldehyde 3-phosphate + Acetaldehyde (R01066, EC 4.1.2.4). Catalysed by deoxyribose-phosphate aldolase: BKN51_38535.
2-Deoxy-D-ribose 5-phosphate <=> Deoxyribose. 2-Deoxy-D-ribose 5-phosphate + ADP <=> Deoxyribose + ATP (R02750, EC 2.7.1.15). Catalysed by ribokinase: BKN51_32675, BKN51_33770.
3-Oxoacyl-[acyl-carrier protein] <=> (3R)-3-Hydroxyacyl-[acyl-carrier protein]. (3R)-3-Hydroxyacyl-[acyl-carrier protein] + NADP+ <=> 3-Oxoacyl-[acyl-carrier protein] + NADPH + H+ (R02767, EC 1.1.1.100). Catalysed by 3-oxoacyl-[acyl-carrier protein] reductase: BKN51_05115, BKN51_07245, BKN51_13715, BKN51_15685, BKN51_33265, BKN51_33805, BKN51_35155, BKN51_35635.
UDP-N-acetylmuramoyl-L-alanine <=> UDP-N-acetylmuramoyl-L-alanyl-D-glutamate. ATP + UDP-N-acetylmuramoyl-L-alanine + D-Glutamate <=> ADP + Orthophosphate + UDP-N-acetylmuramoyl-L-alanyl-D-glutamate (R02783, EC 6.3.2.9). Catalysed by UDP-N-acetylmuramoylalanine--D-glutamate ligase: murD (BKN51_04060).
UDP-N-acetylmuramoyl-L-alanyl-gamma-D-glutamyl-L-lysine <=> UDPMurNAc(oyl-L-Ala-D-gamma-Glu-L-Lys-D-Ala-D-Ala). ATP + UDP-N-acetylmuramoyl-L-alanyl-gamma-D-glutamyl-L-lysine + D-Alanyl-D-alanine <=> ADP + Orthophosphate + UDPMurNAc(oyl-L-Ala-D-gamma-Glu-L-Lys-D-Ala-D-Ala) (R04573, EC 6.3.2.10). Catalysed by UDP-N-acetylmuramoyl-tripeptide--D-alanyl-D-alanine ligase: BKN51_04050.
UDPMurNAc(oyl-L-Ala-D-gamma-Glu-L-Lys-D-Ala-D-Ala) <=> MurAc(oyl-L-Ala-D-gamma-Glu-L-Lys-D-Ala-D-Ala)-diphospho-undecaprenol. UDPMurNAc(oyl-L-Ala-D-gamma-Glu-L-Lys-D-Ala-D-Ala) + di-trans,poly-cis-Undecaprenyl phosphate <=> UMP + MurAc(oyl-L-Ala-D-gamma-Glu-L-Lys-D-Ala-D-Ala)-diphospho-undecaprenol (R05629, EC 2.7.8.13). Catalysed by phospho-N-acetylmuramoyl-pentapeptide-transferase: BKN51_04055.
MurAc(oyl-L-Ala-D-gamma-Glu-L-Lys-D-Ala-D-Ala)-diphospho-undecaprenol <=> Undecaprenyl-diphospho-N-acetylmuramoyl-(N-acetylglucosamine)-L-alanyl-gamma-D-glutamyl-L-lysyl-D-alanyl-D-alanine. MurAc(oyl-L-Ala-D-gamma-Glu-L-Lys-D-Ala-D-Ala)-diphospho-undecaprenol + UDP-N-acetyl-alpha-D-glucosamine <=> Undecaprenyl-diphospho-N-acetylmuramoyl-(N-acetylglucosamine)-L-alanyl-gamma-D-glutamyl-L-lysyl-D-alanyl-D-alanine + UDP (R05662, EC 2.4.1.227). Catalysed by UDP-N-acetylglucosamine--N-acetylmuramyl-(pentapeptide) pyrophosphoryl-undecaprenol N-acetylglucosamine transferase: BKN51_04070.
XTP <=> Xanthosine 5'-phosphate. XTP + H2O <=> Xanthosine 5'-phosphate + Diphosphate (R02720, EC 3.6.1.66). Catalysed by XTP/dITP diphosphohydrolase: BKN51_25880.
Pantetheine <=> Pantetheine 4'-phosphate. ATP + Pantetheine <=> ADP + Pantetheine 4'-phosphate (R02971, EC 2.7.1.33). Catalysed by type I pantothenate kinase: BKN51_34940; type III pantothenate kinase: BKN51_30915.
UDP-N-acetylmuramoyl-L-alanine <=> UDP-N-acetylmuramate. ATP + UDP-N-acetylmuramate + L-Alanine <=> ADP + Orthophosphate + UDP-N-acetylmuramoyl-L-alanine (R03193, EC 6.3.2.8). Catalysed by UDP-N-acetylmuramate--alanine ligase: BKN51_04075.
O-Acetyl-L-homoserine <=> L-Cystathionine. O-Acetyl-L-homoserine + L-Cysteine <=> L-Cystathionine + Acetate (R03217, EC 2.5.1.48). Catalysed by cystathionine gamma-synthase: BKN51_27845, BKN51_34295.
4-Trimethylammoniobutanal <=> 4-Trimethylammoniobutanoate. 4-Trimethylammoniobutanal + NAD+ + H2O <=> 4-Trimethylammoniobutanoate + NADH + H+ (R03283, EC 1.2.1.3). Catalysed by aldehyde dehydrogenase (NAD+): BKN51_13170, BKN51_13610, BKN51_38530.
3-Hydroxyphenylacetate <=> 3,4-Dihydroxyphenylacetate. 3-Hydroxyphenylacetate + Oxygen + NADH + H+ <=> 3,4-Dihydroxyphenylacetate + NAD+ + H2O (R03299, EC 1.14.14.9). Catalysed by 4-hydroxyphenylacetate 3-monooxygenase: BKN51_14525.
2-Carboxy-2,5-dihydro-5-oxofuran-2-acetate <=> 3-Carboxy-cis,cis-muconate (R03307, EC 5.5.1.2). Catalysed by 3-carboxy-cis,cis-muconate cycloisomerase: BKN51_35850.
3-Carboxy-cis,cis-muconate <=> 3,4-Dihydroxybenzoate. 3,4-Dihydroxybenzoate + Oxygen <=> 3-Carboxy-cis,cis-muconate (R01631, EC 1.13.11.3). Catalysed by protocatechuate 3,4-dioxygenase, alpha subunit: BKN51_23635; protocatechuate 3,4-dioxygenase, beta subunit: BKN51_23640.
L-Hydroxylysine <=> 5-Phosphooxy-L-lysine. GTP + L-Hydroxylysine <=> GDP + 5-Phosphooxy-L-lysine (R03378, EC 2.7.1.81). Catalysed by hydroxylysine kinase: BKN51_09170.
2-Carboxy-2,5-dihydro-5-oxofuran-2-acetate <=> 2-Oxo-2,3-dihydrofuran-5-acetate. 2-Carboxy-2,5-dihydro-5-oxofuran-2-acetate <=> 2-Oxo-2,3-dihydrofuran-5-acetate + CO2 (R03470, EC 4.1.1.44). Catalysed by 4-carboxymuconolactone decarboxylase: BKN51_23625, BKN51_28810.
Carbamate <=> Carbamoyl phosphate. ATP + Carbamate <=> ADP + Carbamoyl phosphate (R01395, EC 6.3.5.5). Catalysed by carbamoyl-phosphate synthase large subunit: BKN51_03400, BKN51_06340; carbamoyl-phosphate synthase small subunit: BKN51_06335.
D-Allose 6-phosphate <=> D-Allulose 6-phosphate (R09030, EC 5.3.1.6). Catalysed by ribose 5-phosphate isomerase B: BKN51_01795, BKN51_25520.
L-Selenocysteine <=> L-Alanine + Hydrogen selenide. L-Selenocysteine + Reduced acceptor <=> Hydrogen selenide + L-Alanine + Acceptor (R03599, EC 4.4.1.16). Catalysed by cysteine desulfurase / selenocysteine lyase: BKN51_06720, BKN51_22465.
2-Dehydro-3-deoxy-L-fuconate <=> L-Fuconate. L-Fuconate <=> 2-Dehydro-3-deoxy-L-fuconate + H2O (R03688, EC 4.2.1.68). Catalysed by L-fuconate dehydratase: BKN51_23735.
Aminoacetone <=> Methylglyoxal. Aminoacetone + H2O + Oxygen <=> Methylglyoxal + Ammonia + Hydrogen peroxide (R02529, EC 1.4.3.21). Catalysed by primary-amine oxidase: BKN51_14585.
Phylloquinone <=> Phylloquinol. Phylloquinone + NADH + H+ <=> Phylloquinol + NAD+ (R03816, EC 1.6.5.2). Catalysed by NAD(P)H dehydrogenase (quinone): BKN51_38845; NAD(P)H dehydrogenase (quinone): BKN51_03870; NAD(P)H dehydrogenase (quinone): BKN51_08555.
Glutaminyl-tRNA <=> L-Glutamyl-tRNA(Gln). Glutaminyl-tRNA + L-Glutamate + Orthophosphate + ADP <=> L-Glutamyl-tRNA(Gln) + L-Glutamine + ATP + H2O (R03905, EC 6.3.5.7). Catalysed by aspartyl-tRNA(Asn)/glutamyl-tRNA(Gln) amidotransferase subunit A: BKN51_24765, BKN51_26785, BKN51_34360; aspartyl-tRNA(Asn)/glutamyl-tRNA(Gln) amidotransferase subunit B: BKN51_24760; aspartyl-tRNA(Asn)/glutamyl-tRNA(Gln) amidotransferase subunit C: BKN51_24770.
2-Hydroxyglutarate <=> 2-Hydroxyglutaryl-CoA. Acetyl-CoA + 2-Hydroxyglutarate <=> Acetate + 2-Hydroxyglutaryl-CoA (R04000, EC 2.8.3.12). Catalysed by glutaconate CoA-transferase, subunit A: BKN51_23655; glutaconate CoA-transferase, subunit B: BKN51_23650.
3-Hydroxyisovaleryl-CoA <=> 3-Methylcrotonyl-CoA. 3-Hydroxyisovaleryl-CoA <=> 3-Methylcrotonyl-CoA + H2O (R04137, EC 4.2.1.17). Catalysed by enoyl-CoA hydratase: BKN51_15215, BKN51_25080, BKN51_36940; 3-hydroxyacyl-CoA dehydrogenase / enoyl-CoA hydratase / 3-hydroxybutyryl-CoA epimerase: BKN51_26915.
Globoside <=> alpha-D-Galactosyl-(1->4)-beta-D-galactosyl-(1->4)-beta-D-glucosyl-(1<->1)-ceramide. alpha-D-Galactosyl-(1->4)-beta-D-galactosyl-(1->4)-beta-D-glucosyl-(1<->1)-ceramide + N-Acetyl-D-galactosamine <=> Globoside + H2O (R04184, EC 3.2.1.52). Catalysed by hexosaminidase: BKN51_02295, BKN51_17870, BKN51_28525.
alpha-D-Galactosyl-(1->4)-beta-D-galactosyl-(1->4)-beta-D-glucosyl-(1<->1)-ceramide <=> Lactosylceramide. alpha-D-Galactosyl-(1->4)-beta-D-galactosyl-(1->4)-beta-D-glucosyl-(1<->1)-ceramide + H2O <=> D-Galactose + Lactosylceramide (R03618, EC 3.2.1.22). Catalysed by alpha-galactosidase: BKN51_08560, BKN51_10825, BKN51_26690.
(2S,3S)-3-Hydroxy-2-methylbutanoyl-CoA <=> 2-Methylacetoacetyl-CoA. (2S,3S)-3-Hydroxy-2-methylbutanoyl-CoA + NAD+ <=> 2-Methylacetoacetyl-CoA + NADH + H+ (R04203, EC 1.1.1.35). Catalysed by 3-hydroxyacyl-CoA dehydrogenase / enoyl-CoA hydratase / 3-hydroxybutyryl-CoA epimerase: BKN51_26915.
(2S,3S)-3-Hydroxy-2-methylbutanoyl-CoA <=> 2-Methylbut-2-enoyl-CoA. (2S,3S)-3-Hydroxy-2-methylbutanoyl-CoA <=> 2-Methylbut-2-enoyl-CoA + H2O (R04204, EC 4.2.1.17). Catalysed by enoyl-CoA hydratase: BKN51_15215, BKN51_25080, BKN51_36940; 3-hydroxyacyl-CoA dehydrogenase / enoyl-CoA hydratase / 3-hydroxybutyryl-CoA epimerase: BKN51_26915.
2-Methylbut-2-enoyl-CoA <=> (S)-2-Methylbutanoyl-CoA. (S)-2-Methylbutanoyl-CoA + Acceptor <=> 2-Methylbut-2-enoyl-CoA + Reduced acceptor (R03172, EC 1.3.8.5, 1.3.8.7). Catalysed by acyl-CoA dehydrogenase: BKN51_06965, BKN51_07230, BKN51_26940, BKN51_29140, BKN51_29240; short-chain 2-methylacyl-CoA dehydrogenase: BKN51_26965.
O-1-Alk-1-enyl-2-acyl-sn-glycero-3-phosphoethanolamine <=> 1-Alkenyl-2-acylglycerol. O-1-Alk-1-enyl-2-acyl-sn-glycero-3-phosphoethanolamine + H2O <=> 1-Alkenyl-2-acylglycerol + Ethanolamine phosphate (R07381, EC 3.1.4.3). Catalysed by phospholipase C: BKN51_06120, BKN51_41260.
N-Acetyl-D-galactosaminyl-(N-acetylneuraminyl)-D-galactosyl-D-glucosylceramide <=> GM3. N-Acetyl-D-galactosaminyl-(N-acetylneuraminyl)-D-galactosyl-D-glucosylceramide + H2O <=> GM3 + N-Acetyl-D-galactosamine (R04586, EC 3.2.1.52). Catalysed by hexosaminidase: BKN51_02295, BKN51_17870, BKN51_28525.
GM3 <=> Lactosylceramide. Lactosylceramide + N-Acetylneuraminate <=> GM3 + H2O (R03491, EC 3.2.1.18). Catalysed by sialidase-1: BKN51_07485.
Phenylpropanoate <=> cis-3-(Carboxy-ethyl)-3,5-cyclo-hexadiene-1,2-diol. Phenylpropanoate + Oxygen + NADH + H+ <=> cis-3-(Carboxy-ethyl)-3,5-cyclo-hexadiene-1,2-diol + NAD+ (R06782, EC 1.14.12.19). Catalysed by 3-phenylpropionate/trans-cinnamate dioxygenase ferredoxin reductase component: BKN51_23750, BKN51_36215; 3-phenylpropionate/trans-cinnamate dioxygenase ferredoxin component: BKN51_27305.
5-Hydroxyindoleacetaldehyde <=> 5-Hydroxyindoleacetate. 5-Hydroxyindoleacetaldehyde + NAD+ + H2O <=> 5-Hydroxyindoleacetate + H+ + NADH (R04903, EC 1.2.1.3). Catalysed by aldehyde dehydrogenase (NAD+): BKN51_13170, BKN51_13610, BKN51_38530.
L-Selenocysteine <=> L-Selenocystathionine. O-Phosphorylhomoserine + L-Selenocysteine <=> L-Selenocystathionine + Orthophosphate (R04944, EC 2.5.1.48). Catalysed by cystathionine gamma-synthase: BKN51_27845, BKN51_34295.
Selenohomocysteine <=> L-Selenomethionine. Selenohomocysteine + 5-Methyltetrahydropteroyltri-L-glutamate <=> L-Selenomethionine + Tetrahydropteroyltri-L-glutamate (R09365, EC 2.1.1.13, 2.1.1.14). Catalysed by 5-methyltetrahydrofolate--homocysteine methyltransferase: BKN51_22855; 5-methyltetrahydropteroyltriglutamate--homocysteine methyltransferase: BKN51_06900.
L-Selenomethionine <=> Methaneselenol. L-Selenomethionine + H2O <=> Methaneselenol + Ammonia + 2-Oxobutanoate (R04770, EC 4.4.1.11). Catalysed by methionine-gamma-lyase: BKN51_26070.
L-Selenomethionine <=> Selenomethionyl-tRNA(Met). ATP + L-Selenomethionine + tRNA(Met) <=> AMP + Diphosphate + Selenomethionyl-tRNA(Met) (R04773, EC 6.1.1.10). Catalysed by methionyl-tRNA synthetase: BKN51_19430, BKN51_28430.
L-Selenocysteine <=> L-Selenocystathionine. O-Succinyl-L-homoserine + L-Selenocysteine <=> L-Selenocystathionine + Succinate (R04946, EC 2.5.1.48). Catalysed by cystathionine gamma-synthase: BKN51_27845, BKN51_34295.
GA2 <=> Lactosylceramide. GA2 + H2O <=> Lactosylceramide + N-Acetyl-D-galactosamine (R03492, EC 3.2.1.52). Catalysed by hexosaminidase: BKN51_02295, BKN51_17870, BKN51_28525.
trans-3-Chloroacrylic acid <=> trans-3-Chloroallyl aldehyde. trans-3-Chloroallyl aldehyde + H2O <=> trans-3-Chloroacrylic acid + 2 H+ (R05237, EC 1.2.1.3). Catalysed by aldehyde dehydrogenase (NAD+): BKN51_13170, BKN51_13610, BKN51_38530.
trans-3-Chloro-2-propene-1-ol <=> trans-1,3-Dichloropropene. trans-1,3-Dichloropropene + H2O <=> trans-3-Chloro-2-propene-1-ol + Hydrochloric acid (R05367, EC 3.8.1.5). Catalysed by haloalkane dehalogenase: BKN51_15655, BKN51_35000.
cis-3-Chloroacrylic acid <=> cis-3-Chloroallyl aldehyde. cis-3-Chloroallyl aldehyde + H2O <=> cis-3-Chloroacrylic acid + 2 H+ (R05238, EC 1.2.1.3). Catalysed by aldehyde dehydrogenase (NAD+): BKN51_13170, BKN51_13610, BKN51_38530.
cis-3-Chloro-2-propene-1-ol <=> cis-1,3-Dichloropropene. cis-1,3-Dichloropropene + H2O <=> cis-3-Chloro-2-propene-1-ol + Hydrochloric acid (R05368, EC 3.8.1.5). Catalysed by haloalkane dehalogenase: BKN51_15655, BKN51_35000.
Chloroacetic acid <=> Chloroacetaldehyde. Chloroacetaldehyde + NAD+ + H2O <=> Chloroacetic acid + NADH + H+ (R05286, EC 1.2.1.3). Catalysed by aldehyde dehydrogenase (NAD+): BKN51_13170, BKN51_13610, BKN51_38530.
2-Chloroethanol <=> 1,2-Dichloroethane. 1,2-Dichloroethane + H2O <=> 2-Chloroethanol + Hydrochloric acid (R05284, EC 3.8.1.5). Catalysed by haloalkane dehalogenase: BKN51_15655, BKN51_35000.
Chloroacetic acid <=> Glycolate. Chloroacetic acid + H2O <=> Glycolate + Hydrochloric acid (R05287, EC 3.8.1.2, 3.8.1.3). Catalysed by 2-haloacid dehalogenase: BKN51_15295; haloacetate dehalogenase: BKN51_17290, BKN51_33205.
Adipate semialdehyde <=> Adipate. Adipate semialdehyde + NADP+ + H2O <=> Adipate + NADPH + H+ (R05099, EC 1.2.1.4). Catalysed by NADP-dependent aldehyde dehydrogenase: BKN51_17445.
Adipyl-CoA <=> 5-Carboxy-2-pentenoyl-CoA. Adipyl-CoA + FAD <=> 5-Carboxy-2-pentenoyl-CoA + FADH2 (R06943, EC 1.3.99.-). Catalysed by acyl-CoA dehydrogenase: BKN51_15945.
cis-2-Chloro-4-carboxymethylenebut-2-en-1,4-olide <=> 2-Chloromaleylacetate. cis-2-Chloro-4-carboxymethylenebut-2-en-1,4-olide + H2O <=> 2-Chloromaleylacetate (R05511, EC 3.1.1.45). Catalysed by carboxymethylenebutenolidase: BKN51_00855, BKN51_12890, BKN51_35540.
Cobalt-precorrin 3 <=> Cobalt-precorrin 4. Cobalt-precorrin 3 + S-Adenosyl-L-methionine <=> Cobalt-precorrin 4 + S-Adenosyl-L-homocysteine (R05809, EC 2.1.1.131). Catalysed by precorrin-2 C20-methyltransferase / precorrin-3B C17-methyltransferase: BKN51_00570.
L-Allothreonine <=> Glycine. L-Allothreonine <=> Glycine + Acetaldehyde (R06171, EC 4.1.2.48). Catalysed by threonine aldolase: BKN51_32375.
(R,R)-Tartaric acid <=> 2-Hydroxy-3-oxosuccinate. (R,R)-Tartaric acid + NAD+ <=> 2-Hydroxy-3-oxosuccinate + NADH + H+ (R06180, EC 1.1.1.93). Catalysed by tartrate dehydrogenase/decarboxylase / D-malate dehydrogenase: BKN51_20210, BKN51_26815.
(R)-Lipoate <=> Lipoyl-AMP. ATP + (R)-Lipoate <=> Diphosphate + Lipoyl-AMP (R07770, EC 6.3.1.20). Catalysed by lipoate---protein ligase: BKN51_22600.
4-Fluoromuconolactone <=> 2-Maleylacetate. 4-Fluoromuconolactone + H2O <=> 2-Maleylacetate + Hydrofluoric acid (R08121, EC 3.1.1.45). Catalysed by carboxymethylenebutenolidase: BKN51_00855, BKN51_12890, BKN51_35540.
1D-chiro-Inositol <=> 1-Keto-D-chiro-inositol. 1D-chiro-Inositol + NAD+ <=> 1-Keto-D-chiro-inositol + NADH + H+ (R09951, EC 1.1.1.369). Catalysed by myo-inositol 2-dehydrogenase / D-chiro-inositol 1-dehydrogenase: BKN51_23470.
Linamarin <=> Acetone cyanohydrin. Linamarin + H2O <=> Acetone cyanohydrin + beta-D-Glucose (R10040, EC 3.2.1.21). Catalysed by beta-glucosidase: BKN51_09335, BKN51_38780, BKN51_40485; beta-glucosidase: BKN51_10240, BKN51_11810, BKN51_14200, BKN51_18965, BKN51_29145, BKN51_34420.
2-Furoyl-CoA <=> S-(5-Hydroxy-2-furoyl)-CoA. 2-Furoyl-CoA + Acceptor + H2O <=> S-(5-Hydroxy-2-furoyl)-CoA + Reduced acceptor (R02987, EC 1.3.99.8). Catalysed by 2-furoyl-CoA dehydrogenase 2Fe-2S iron sulfur subunit: BKN51_25850.
Propane <=> Propan-2-ol. Propane + NADH + H+ + Oxygen <=> Propan-2-ol + NAD+ + H2O (R10702, EC 1.14.13.227). Catalysed by propane 2-monooxygenase large subunit: BKN51_07845; propane 2-monooxygenase small subunit: BKN51_07855; propane monooxygenase reductase component: BKN51_07850; propane monooxygenase coupling protein: BKN51_07860.
Propan-2-ol <=> Acetone. Propan-2-ol + NAD+ <=> Acetone + NADH + H+ (R10703, EC 1.1.1.-). Catalysed by NAD+-dependent secondary alcohol dehydrogenase Adh1: BKN51_07875.
L-Allothreonine <=> L-2-Amino-3-oxobutanoic acid. L-Allothreonine + NADP+ <=> L-2-Amino-3-oxobutanoic acid + NADPH + H+ (R10851, EC 1.1.1.381). Catalysed by 3-hydroxy acid dehydrogenase / malonic semialdehyde reductase: BKN51_01285.
(S)-2-Aminobutanoate <=> 2-Oxobutanoate. (S)-2-Aminobutanoate + 2-Oxoglutarate <=> 2-Oxobutanoate + L-Glutamate (R10991, EC 2.6.1.42). Catalysed by branched-chain amino acid aminotransferase: BKN51_22235.
(S)-2-Aminobutanoate <=> gamma-L-Glutamyl-L-2-aminobutyrate. ATP + L-Glutamate + (S)-2-Aminobutanoate <=> ADP + Orthophosphate + gamma-L-Glutamyl-L-2-aminobutyrate (R10993, EC 6.3.2.2). Catalysed by glutamate---cysteine ligase: BKN51_11235.
(R)-Lipoate <=> Enzyme N6-(lipoyl)lysine. ATP + (R)-Lipoate + [Lipoyl-carrier protein]-L-lysine <=> Protein N6-(lipoyl)lysine + AMP + Diphosphate (R11143, EC 6.3.1.20). Catalysed by lipoate---protein ligase: BKN51_22600.
(R)-Lipoate <=> Lipoylprotein. ATP + (R)-Lipoate + Glycine cleavage system H <=> Lipoylprotein + AMP + Diphosphate (R12433, EC 6.3.1.20). Catalysed by lipoate---protein ligase: BKN51_22600.
Dihydrolipoate <=> Dihydrolipoyl-AMP. ATP + Dihydrolipoate <=> Dihydrolipoyl-AMP + Diphosphate (R12434). Catalysed by lipoate---protein ligase: BKN51_22600.
Bilirubin <=> Biliverdin. Bilirubin + Oxidised coenzyme F420-(gamma-Glu)n <=> Biliverdin + Reduced coenzyme F420-(gamma-Glu)n (R12481, EC 1.3.98.-). Catalysed by F420H(2)-dependent biliverdin reductase: BKN51_42025.
Daidzin <=> Daidzein. Daidzin + H2O <=> Daidzein + beta-D-Glucose (R13051, EC 3.2.1.21). Catalysed by beta-glucosidase: BKN51_09335, BKN51_38780, BKN51_40485; beta-glucosidase: BKN51_10240, BKN51_11810, BKN51_14200, BKN51_18965, BKN51_29145, BKN51_34420.
D-Cysteate <=> Pyruvate. D-Cysteate + H2O <=> Pyruvate + HSO3- + Ammonia (R13759). Catalysed by L-cysteate sulfo-lyase: BKN51_36300.
Acyl-[acyl-carrier protein] + Malonyl-[acyl-carrier protein] <=> 3-Oxoacyl-[acyl-carrier protein] + CO2 + Acyl-carrier protein (R02768, EC 2.3.1.179). Catalysed by 3-oxoacyl-[acyl-carrier-protein] synthase II: BKN51_22565, BKN51_40650.
1,3,4,6-Tetrachloro-1,4-cyclohexadiene + H2O <=> 2,4,5-Trichloro-2,5-cyclohexadiene-1-ol + Hydrochloric acid (R05369, EC 3.8.1.5). Catalysed by haloalkane dehalogenase: BKN51_15655, BKN51_35000.
2,4,5-Trichloro-2,5-cyclohexadiene-1-ol + H2O <=> 2,5-Dichloro-2,5-cyclohexadiene-1,4-diol + Hydrochloric acid (R05370, EC 3.8.1.5). Catalysed by haloalkane dehalogenase: BKN51_15655, BKN51_35000.

## Other genes on the map
BKN51_06675: acyl-CoA desaturase [K00507; EC 1.14.19.1]
BKN51_25025: acyl-CoA desaturase [K00507; EC 1.14.19.1]
BKN51_28330: acyl-CoA desaturase [K00507; EC 1.14.19.1]
BKN51_01815: ketosteroid isomerase [K01822; EC 5.3.3.1]
BKN51_26275: ATP synthase F0 subunit A [K02108]
BKN51_26265: F0F1 ATP synthase subunit B [K02109]
BKN51_26270: ATP F0F1 synthase subunit C [K02110]
BKN51_26255: F0F1 ATP synthase subunit alpha [K02111; EC 7.1.2.2, 7.2.2.1]
BKN51_26245: F0F1 ATP synthase subunit beta [K02112; EC 7.1.2.2, 7.2.2.1]
BKN51_26260: F0F1 ATP synthase subunit delta [K02113]
BKN51_26240: F0F1 ATP synthase subunit epsilon [K02114]
BKN51_26250: F0F1 ATP synthase subunit gamma [K02115]
BKN51_26010: cytochrome c oxidase subunit I [K02274; EC 7.1.1.9]
BKN51_22165: cytochrome C oxidase subunit II [K02275; EC 7.1.1.9]
BKN51_22120: cytochrome B [K02276; EC 7.1.1.9]
BKN51_04040: cell division protein FtsI [K03587; EC 3.4.16.4]
BKN51_07780: FAD-dependent oxidoreductase [K03885; EC 1.6.5.9]
BKN51_28115: NADH dehydrogenase [K03885; EC 1.6.5.9]
BKN51_22115: cytochrome C [K03889; EC 7.1.1.8]
BKN51_22110: menaquinol-cytochrome C reductase [K03890; EC 7.1.1.8]
BKN51_22105: cytochrome b [K03891; EC 7.1.1.8]
BKN51_34255: penicillin-binding protein [K05364]
BKN51_38370: peptidase M15 [K07258; EC 3.4.16.4]
BKN51_31015: D-alanyl-D-alanine carboxypeptidase/D-alanyl-D-alanine-endopeptidase [K07259; EC 3.4.16.4, 3.4.21.-]
BKN51_05725: peptidase M15 [K07260; EC 3.4.17.14]
BKN51_41060: glycosyl hydrolase [K08738]
BKN51_10845: L-lysine 6-monooxygenase [K10531; EC 1.14.13.195, 1.14.13.196]
BKN51_19435: L-lysine 6-monooxygenase [K10531; EC 1.14.13.195, 1.14.13.196]
BKN51_16475: polyketide synthase [K12437]
BKN51_26315: arabinofuranosyltransferase [K13687; EC 2.4.2.-]
BKN51_33495: hypothetical protein [K13687; EC 2.4.2.-]
BKN51_01505: enediyne biosynthesis protein [K21160]
BKN51_01380: enediyne biosynthesis protein [K21161]
BKN51_01385: RNA-binding protein [K21162]
BKN51_01390: enediyne biosynthesis protein [K21163]
BKN51_01395: cytochrome P450 [K21164]
BKN51_01400: regulator [K21165]
BKN51_01405: glucose-methanol-choline oxidoreductase [K21166]
BKN51_27975: TIGR03084 family protein [K21167]
BKN51_16780: acid phosphatase [K21302; EC 3.1.3.64]
BKN51_22630: acyl-CoA desaturase [K22769; EC 1.14.19.-]
BKN51_30520: acyl-CoA desaturase [K22769; EC 1.14.19.-]
BKN51_22625: hypothetical protein [K22770]
BKN51_22160: cytochrome C oxidase subunit IV [K27109; EC 7.1.1.9]

## Modules complete in this genome
Valine/isoleucine biosynthesis, pyruvate => valine / 2-oxobutanoate => isoleucine (M00019)
Serine biosynthesis, glycerate-3P => serine (M00020)
GABA (gamma-Aminobutyrate) shunt (M00027)
C10-C20 isoprenoid biosynthesis, bacteria (M00364)
C10-C20 isoprenoid biosynthesis, archaea (M00365)
Histidine biosynthesis, PRPP => histidine (M00026)
Ornithine biosynthesis, glutamate => ornithine (M00028)
Methionine degradation (M00035)
De novo purine biosynthesis, PRPP + glutamine => IMP (M00048)
Adenine ribonucleotide biosynthesis, IMP => ADP,ATP (M00049)
Guanine ribonucleotide biosynthesis, IMP => GDP,GTP (M00050)
Pyrimidine ribonucleotide biosynthesis, UMP => UDP/UTP,CDP/CTP (M00052)
Polyamine biosynthesis, arginine => ornithine => putrescine (M00134)
Ectoine biosynthesis, aspartate => ectoine (M00033)
Deoxyribonucleotide biosynthesis, ADP/GDP/CDP/UDP => dATP/dGTP/dCTP/dUTP (M00053)
Leucine degradation, leucine => acetoacetate + acetyl-CoA (M00036)
beta-Oxidation, acyl-CoA synthesis (M00086)
NADH:quinone oxidoreductase, prokaryotes (M00144)
Succinate dehydrogenase, prokaryotes (M00149)
Citrate cycle, first carbon oxidation, oxaloacetate => 2-oxoglutarate (M00010)
Citrate cycle, second carbon oxidation, 2-oxoglutarate => oxaloacetate (M00011)
Glyoxylate cycle (M00012)
Glycolysis, core module involving three-carbon compounds (M00002)
Gluconeogenesis, oxaloacetate => fructose-6P (M00003)
Pentose phosphate pathway (Pentose phosphate cycle) (M00004)
PRPP biosynthesis, ribose-5P => PRPP (M00005)
Pentose phosphate pathway, oxidative phase, glucose-6P => ribulose-5P (M00006)
Glycolysis (Embden-Meyerhof pathway), glucose => pyruvate (M00001)
NAD biosynthesis, aspartate => quinolinate => NAD (M00115)
Pantothenate biosynthesis, valine/L-aspartate => pantothenate (M00119)
Pentose phosphate pathway, non-oxidative phase, fructose-6P => ribose-5P (M00007)
Entner-Doudoroff pathway, glucose-6P => glyceraldehyde-3P + pyruvate (M00008)
Citrate cycle (TCA cycle, Krebs cycle) (M00009)
Proline biosynthesis, glutamate => proline (M00015)
Lysine biosynthesis, succinyl-DAP pathway, aspartate => lysine (M00016)
Threonine biosynthesis, aspartate => homoserine => threonine (M00018)
Coenzyme A biosynthesis, pantothenate => CoA (M00120)
Cobalamin biosynthesis, cobyrinate a,c-diamide => cobalamin (M00122)
Biotin biosynthesis, pimeloyl-ACP/CoA => biotin (M00123)
C5 isoprenoid biosynthesis, non-mevalonate pathway (M00096)
Lycopene biosynthesis, geranylgeranyl-PP => lycopene (M00097)
Propanoyl-CoA metabolism, propanoyl-CoA => succinyl-CoA (M00741)
Assimilatory sulfate reduction, sulfate => H2S (M00176)
Cytochrome bc1 complex respiratory unit (M00151)
Cytochrome c oxidase, prokaryotes (M00155)
Betaine biosynthesis, choline => betaine (M00555)
Glycine cleavage system (M00621)
Galactose degradation, Leloir pathway, galactose => alpha-D-glucose-1P (M00632)
UDP-Gal biosynthesis, Gal => UDP-Gal (M00554)
Dissimilatory nitrate reduction, nitrate => ammonia (M00530)
Isoleucine biosynthesis, threonine => 2-oxobutanoate => isoleucine (M00570)
F-type ATPase, prokaryotes and chloroplasts (M00157)
Leucine biosynthesis, 2-oxoisovalerate => 2-oxoisocaproate (M00432)
Pyruvate oxidation, pyruvate => acetyl-CoA (M00307)
beta-Oxidation (M00087)
Phosphatidylethanolamine (PE) biosynthesis, PA => PS => PE (M00093)
9-membered enediyne core biosynthesis, malonyl-CoA => 3-hydroxyhexadeca-4,6,8,10,12,14-hexaenoyl-ACP => 9-membered enediyne core (M00824)
Arginine biosynthesis, ornithine => arginine (M00844)
Siroheme biosynthesis, glutamyl-tRNA => siroheme (M00846)
dTDP-L-Rha biosynthesis, Glc-1P => dTDP-L-Rha (M00793)
Glycogen biosynthesis, glucose-1P => glycogen/starch (M00854)
Lipoic acid biosynthesis, plants and bacteria, octanoyl-ACP => dihydrolipoyl-E2/H (M00881)
Pyrimidine deoxyribonucleotide biosynthesis, UDP => dTTP (M00938)
Proline degradation, proline => glutamate (M00970)
Proline metabolism (M00972)
Heme biosynthesis, bacteria, glutamyl-tRNA => coproporphyrin III => heme (M00926)
UDP-GlcNAc biosynthesis, prokaryotes, Fru-6P => UDP-GlcNAc (M00909)
Pyridoxal phosphate biosynthesis, R5P + glyceraldehyde-3P + glutamine => pyridoxal-P (M00916)
UDP-MurNAc biosynthesis, Fru-6P => UDP-MurNAc (M00995)
Ornithine-ammonia cycle (M00978)
Galactofuranan biosynthesis, decaprenyl phosphate + UDP-GlcNAc (+ dTDP-Rha/UDP-Galf) => GL-5 (M00888)
UDP-Galf biosynthesis, UDP-Glc => UDP-Galf (M01004)
Methylcitrate cycle (M00982)
